# Biosynthesis of secondary metabolites - Bdellovibrio bacteriovorus W (part 1 of 2)
KEGG pathway bbw01110
Organism: Bdellovibrio bacteriovorus W (Prokaryotes > Bacteria > Bdellovibrionota > Bdellovibrio)
Genes are placed on KEGG's reference pathway by orthology. The organism may not use every step.
Class: Pathway map

C10-C20 isoprenoid biosynthesis, bacteria (module M00364, complete in this genome):
1) Dimethylallyl diphosphate + Isopentenyl diphosphate <=> Geranyl diphosphate. Dimethylallyl diphosphate + Isopentenyl diphosphate <=> Diphosphate + Geranyl diphosphate (R01658, EC 2.5.1.1). Catalysed by geranylgeranyl diphosphate synthase, type II: BDW_00715.
2) Geranyl diphosphate + Isopentenyl diphosphate <=> trans,trans-Farnesyl diphosphate. Geranyl diphosphate + Isopentenyl diphosphate <=> Diphosphate + trans,trans-Farnesyl diphosphate (R02003, EC 2.5.1.10). Catalysed by geranylgeranyl diphosphate synthase, type II: BDW_00715.
3) trans,trans-Farnesyl diphosphate + Isopentenyl diphosphate <=> Geranylgeranyl diphosphate. trans,trans-Farnesyl diphosphate + Isopentenyl diphosphate <=> Diphosphate + Geranylgeranyl diphosphate (R02061, EC 2.5.1.29). Catalysed by geranylgeranyl diphosphate synthase, type II: BDW_00715.

Cysteine biosynthesis, serine => cysteine (module M00021, complete in this genome):
1) L-Serine <=> O-Acetyl-L-serine. L-Serine + Acetyl-CoA <=> O-Acetyl-L-serine + CoA (R00586, EC 2.3.1.30). Catalysed by serine O-acetyltransferase: BDW_11410.
2) O-Acetyl-L-serine + Hydrogen sulfide <=> L-Cysteine. O-Acetyl-L-serine + Hydrogen sulfide <=> L-Cysteine + Acetate (R00897, EC 2.5.1.47). Catalysed by cysteine synthase: BDW_06105.

Heme biosynthesis, plants and bacteria, glutamate => heme (module M00121, partly present):
1) L-Glutamate <=> L-Glutamyl-tRNA(Glu). tRNA(Glu) + L-Glutamate + ATP <=> L-Glutamyl-tRNA(Glu) + Diphosphate + AMP (R05578, EC 6.1.1.17, 6.1.1.24). Catalysed by glutamyl-tRNA synthetase: BDW_08620.
2) L-Glutamyl-tRNA(Glu) <=> (S)-4-Amino-5-oxopentanoate. L-Glutamyl-tRNA(Glu) + NADPH + H+ <=> (S)-4-Amino-5-oxopentanoate + tRNA(Glu) + NADP+ (R04109, EC 1.2.1.70). Catalysed by glutamyl-tRNA reductase: BDW_12760.
3) (S)-4-Amino-5-oxopentanoate <=> 5-Aminolevulinate. 5-Aminolevulinate <=> (S)-4-Amino-5-oxopentanoate (R02272, EC 5.4.3.8). Catalysed by glutamate-1-semialdehyde 2,1-aminomutase: BDW_12770.
4) 5-Aminolevulinate <=> Porphobilinogen. 2 5-Aminolevulinate <=> Porphobilinogen + 2 H2O (R00036, EC 4.2.1.24). Catalysed by porphobilinogen synthase: BDW_12755.
5) Porphobilinogen <=> Hydroxymethylbilane. 4 Porphobilinogen + H2O <=> Hydroxymethylbilane + 4 Ammonia (R00084, EC 2.5.1.61). Catalysed by hydroxymethylbilane synthase: BDW_12765.
6) Hydroxymethylbilane <=> Uroporphyrinogen III. Reaction R03165. No gene is listed for this step.
7) Uroporphyrinogen III <=> Coproporphyrinogen III. Uroporphyrinogen III <=> Coproporphyrinogen III + 4 CO2 (R03197, EC 4.1.1.37). Catalysed by uroporphyrinogen decarboxylase: BDW_12785.
8) Coproporphyrinogen III <=> Protoporphyrinogen IX. Coproporphyrinogen III + 2 S-Adenosyl-L-methionine <=> Protoporphyrinogen IX + 2 CO2 + 2 L-Methionine + 2 5'-Deoxyadenosine (R06895, EC 1.3.98.3). Catalysed by oxygen-independent coproporphyrinogen III oxidase: BDW_12790.
9) Protoporphyrinogen IX <=> Protoporphyrin. Protoporphyrinogen IX + 3 Oxygen <=> Protoporphyrin + 3 Hydrogen peroxide (R03222, EC 1.3.3.4). Catalysed by protoporphyrinogen/coproporphyrinogen III oxidase: BDW_12795.
10) Protoporphyrin <=> Heme. Protoporphyrin + Fe2+ <=> Heme + 2 H+ (R00310, EC 4.98.1.1). Catalysed by protoporphyrin/coproporphyrin ferrochelatase: BDW_12800.

Riboflavin biosynthesis, plants and bacteria, GTP => riboflavin/FMN/FAD (module M00125, partly present):
1) GTP <=> 2,5-Diamino-6-(5-phospho-D-ribosylamino)pyrimidin-4(3H)-one. GTP + 4 H2O <=> Formate + 2,5-Diamino-6-(5-phospho-D-ribosylamino)pyrimidin-4(3H)-one + 2 Orthophosphate (R00425, EC 3.5.4.25). Catalysed by 3,4-dihydroxy 2-butanone 4-phosphate synthase / GTP cyclohydrolase II: BDW_11140.
2) 2,5-Diamino-6-(5-phospho-D-ribosylamino)pyrimidin-4(3H)-one <=> 5-Amino-6-(5'-phosphoribosylamino)uracil. 2,5-Diamino-6-(5-phospho-D-ribosylamino)pyrimidin-4(3H)-one + H2O <=> 5-Amino-6-(5'-phosphoribosylamino)uracil + Ammonia (R03459, EC 3.5.4.26). Catalysed by diaminohydroxyphosphoribosylaminopyrimidine deaminase / 5-amino-6-(5-phosphoribosylamino)uracil reductase: BDW_13065.
3) 5-Amino-6-(5'-phosphoribosylamino)uracil <=> 5-Amino-6-(5'-phospho-D-ribitylamino)uracil. 5-Amino-6-(5'-phospho-D-ribitylamino)uracil + NADP+ <=> 5-Amino-6-(5'-phosphoribosylamino)uracil + NADPH + H+ (R03458, EC 1.1.1.193). Catalysed by diaminohydroxyphosphoribosylaminopyrimidine deaminase / 5-amino-6-(5-phosphoribosylamino)uracil reductase: BDW_13065.
4) 5-Amino-6-(5'-phospho-D-ribitylamino)uracil <=> 5-Amino-6-(1-D-ribitylamino)uracil. Reaction R07280. No gene is listed for this step.
5) New starting compound: D-Ribulose 5-phosphate <=> L-3,4-Dihydroxybutan-2-one 4-phosphate. D-Ribulose 5-phosphate <=> L-3,4-Dihydroxybutan-2-one 4-phosphate + Formate (R07281, EC 4.1.99.12). Catalysed by 3,4-dihydroxy 2-butanone 4-phosphate synthase / GTP cyclohydrolase II: BDW_11140.
6) 5-Amino-6-(1-D-ribitylamino)uracil + L-3,4-Dihydroxybutan-2-one 4-phosphate <=> 6,7-Dimethyl-8-(D-ribityl)lumazine. 5-Amino-6-(1-D-ribitylamino)uracil + L-3,4-Dihydroxybutan-2-one 4-phosphate <=> 6,7-Dimethyl-8-(D-ribityl)lumazine + 2 H2O + Orthophosphate (R04457, EC 2.5.1.78). Catalysed by 6,7-dimethyl-8-ribityllumazine synthase: BDW_11135.
7) 6,7-Dimethyl-8-(D-ribityl)lumazine <=> Riboflavin. 2 6,7-Dimethyl-8-(D-ribityl)lumazine <=> Riboflavin + 5-Amino-6-(1-D-ribitylamino)uracil (R00066, EC 2.5.1.9). Catalysed by riboflavin synthase: BDW_11145.
8) Riboflavin <=> FMN. ATP + Riboflavin <=> ADP + FMN (R00549, EC 2.7.1.26). Catalysed by riboflavin kinase / FMN adenylyltransferase: BDW_05150.
9) FMN <=> FAD. ATP + FMN <=> Diphosphate + FAD (R00161, EC 2.7.7.2). Catalysed by riboflavin kinase / FMN adenylyltransferase: BDW_05150.

Menaquinone biosynthesis, chorismate (+ polyprenyl-PP) => menaquinol (module M00116, partly present):
1) Chorismate <=> Isochorismate (R01717, EC 5.4.4.2). Catalysed by menaquinone-specific isochorismate synthase: BDW_12905.
2) Isochorismate <=> 2-Succinyl-5-enolpyruvyl-6-hydroxy-3-cyclohexene-1-carboxylate. Isochorismate + 2-Oxoglutarate <=> 2-Succinyl-5-enolpyruvyl-6-hydroxy-3-cyclohexene-1-carboxylate + CO2 (R08165, EC 2.2.1.9). Catalysed by 2-succinyl-5-enolpyruvyl-6-hydroxy-3-cyclohexene-1-carboxylate synthase: BDW_12900.
3) 2-Succinyl-5-enolpyruvyl-6-hydroxy-3-cyclohexene-1-carboxylate <=> (1R,6R)-6-Hydroxy-2-succinylcyclohexa-2,4-diene-1-carboxylate. 2-Succinyl-5-enolpyruvyl-6-hydroxy-3-cyclohexene-1-carboxylate <=> (1R,6R)-6-Hydroxy-2-succinylcyclohexa-2,4-diene-1-carboxylate + Pyruvate (R08166, EC 4.2.99.20). Catalysed by 2-succinyl-6-hydroxy-2,4-cyclohexadiene-1-carboxylate synthase: BDW_12895.
4) (1R,6R)-6-Hydroxy-2-succinylcyclohexa-2,4-diene-1-carboxylate <=> 2-Succinylbenzoate. 2-Succinylbenzoate + H2O <=> (1R,6R)-6-Hydroxy-2-succinylcyclohexa-2,4-diene-1-carboxylate (R04031, EC 4.2.1.113). Catalysed by o-succinylbenzoate synthase: BDW_01905.
5) 2-Succinylbenzoate <=> 2-Succinylbenzoyl-CoA. ATP + 2-Succinylbenzoate + CoA <=> AMP + Diphosphate + 2-Succinylbenzoyl-CoA (R04030, EC 6.2.1.26). Catalysed by o-succinylbenzoate---CoA ligase: menE (BDW_01910).
6) 2-Succinylbenzoyl-CoA <=> 1,4-Dihydroxy-2-naphthoyl-CoA. 2-Succinylbenzoyl-CoA <=> 1,4-Dihydroxy-2-naphthoyl-CoA + H2O (R07263, EC 4.1.3.36). Catalysed by naphthoate synthase: BDW_12920.
7) 1,4-Dihydroxy-2-naphthoyl-CoA <=> 1,4-Dihydroxy-2-naphthoate. Reaction R07262. No gene is listed for this step.
8) 1,4-Dihydroxy-2-naphthoate + all-trans-Polyprenyl diphosphate <=> Demethylmenaquinol. all-trans-Polyprenyl diphosphate + 1,4-Dihydroxy-2-naphthoate <=> Demethylmenaquinol + Diphosphate + CO2 (R10757, EC 2.5.1.74). Catalysed by 1,4-dihydroxy-2-naphthoate polyprenyltransferase: BDW_01900, BDW_01940.
9) Demethylmenaquinol <=> Menaquinol. Demethylmenaquinol + S-Adenosyl-L-methionine <=> Menaquinol + S-Adenosyl-L-homocysteine (R09736, EC 2.1.1.163). Catalysed by demethylmenaquinone methyltransferase / 2-methoxy-6-polyprenyl-1,4-benzoquinol methylase: BDW_12915.

Lysine biosynthesis, DAP aminotransferase pathway, aspartate => lysine (module M00527, partly present):
1) L-Aspartate <=> 4-Phospho-L-aspartate. ATP + L-Aspartate <=> ADP + 4-Phospho-L-aspartate (R00480, EC 2.7.2.4). Catalysed by aspartate kinase: BDW_01795.
2) 4-Phospho-L-aspartate <=> L-Aspartate 4-semialdehyde. L-Aspartate 4-semialdehyde + Orthophosphate + NADP+ <=> 4-Phospho-L-aspartate + NADPH + H+ (R02291, EC 1.2.1.11). Catalysed by aspartate-semialdehyde dehydrogenase: BDW_01705.
3) L-Aspartate 4-semialdehyde <=> (2S,4S)-4-Hydroxy-2,3,4,5-tetrahydrodipicolinate. L-Aspartate 4-semialdehyde + Pyruvate <=> (2S,4S)-4-Hydroxy-2,3,4,5-tetrahydrodipicolinate + H2O (R10147, EC 4.3.3.7). Catalysed by 4-hydroxy-tetrahydrodipicolinate synthase: BDW_00195.
4) (2S,4S)-4-Hydroxy-2,3,4,5-tetrahydrodipicolinate <=> 2,3,4,5-Tetrahydrodipicolinate. 2,3,4,5-Tetrahydrodipicolinate + NAD+ + H2O <=> (2S,4S)-4-Hydroxy-2,3,4,5-tetrahydrodipicolinate + NADH + H+ (R04198, EC 1.17.1.8). Catalysed by 4-hydroxy-tetrahydrodipicolinate reductase: BDW_00200. Alternatively: 2,3,4,5-Tetrahydrodipicolinate + NADP+ + H2O <=> (2S,4S)-4-Hydroxy-2,3,4,5-tetrahydrodipicolinate + NADPH + H+ (R04199, EC 1.17.1.8). Catalysed by 4-hydroxy-tetrahydrodipicolinate reductase: BDW_00200.
5) 2,3,4,5-Tetrahydrodipicolinate <=> LL-2,6-Diaminoheptanedioate. Reaction R07613. No gene is listed for this step.
6) LL-2,6-Diaminoheptanedioate <=> meso-2,6-Diaminoheptanedioate (R02735, EC 5.1.1.7). Catalysed by diaminopimelate epimerase: BDW_00190.
7) meso-2,6-Diaminoheptanedioate <=> L-Lysine. Reaction R00451. No gene is listed for this step.

Photorespiration (module M00532, partly present):
1) D-Ribulose 1,5-bisphosphate <=> 2-Phosphoglycolate + 3-Phospho-D-glycerate. Reaction R03140. No gene is listed for this step.
2) 2-Phosphoglycolate <=> Glycolate. 2-Phosphoglycolate + H2O <=> Glycolate + Orthophosphate (R01334, EC 3.1.3.18). Catalysed by phosphoglycolate phosphatase: BDW_01355.
3) Glycolate + Oxygen <=> Glyoxylate + Hydrogen peroxide. Reaction R00475. No gene is listed for this step.
4) Hydrogen peroxide <=> Oxygen. 2 Hydrogen peroxide <=> Oxygen + 2 H2O (R00009, EC 1.11.1.6). Catalysed by catalase: BDW_06455.
5) From the product of step 3: Glyoxylate + L-Glutamate <=> 2-Oxoglutarate + Glycine. Glycine + 2-Oxoglutarate <=> Glyoxylate + L-Glutamate (R00372, EC 2.6.1.44). Catalysed by alanine-glyoxylate transaminase / serine-glyoxylate transaminase / serine-pyruvate transaminase: BDW_07780.
  Alternative to step 5: Glyoxylate => Glycine. L-Alanine + Glyoxylate <=> Pyruvate + Glycine (R00369, EC 2.6.1.44). Catalysed by alanine-glyoxylate transaminase / serine-glyoxylate transaminase / serine-pyruvate transaminase: BDW_07780.
6) Glycine <=> L-Serine. 5,10-Methylenetetrahydrofolate + Glycine + H2O <=> Tetrahydrofolate + L-Serine (R00945, EC 2.1.2.1). Catalysed by glycine hydroxymethyltransferase: BDW_03115, BDW_07445.
7) L-Serine + Glyoxylate <=> Hydroxypyruvate + Glycine (R00588, EC 2.6.1.45). Catalysed by alanine-glyoxylate transaminase / serine-glyoxylate transaminase / serine-pyruvate transaminase: BDW_07780.
8) Hydroxypyruvate <=> D-Glycerate. Reaction R01388 or R01392. No gene is listed for this step.
9) D-Glycerate <=> 3-Phospho-D-glycerate. Reaction R01514. No gene is listed for this step.
10) From the product of step 7: Glycine <=> Ammonia. Glycine + Tetrahydrofolate + NAD+ <=> 5,10-Methylenetetrahydrofolate + Ammonia + CO2 + NADH + H+ (R01221, EC 1.4.1.27). Catalysed by glycine cleavage system P protein (glycine dehydrogenase): BDW_02425, BDW_03095; dihydrolipoyl dehydrogenase: BDW_02665, BDW_09860; glycine cleavage system T protein (aminomethyltransferase): BDW_02400; glycine cleavage system H protein: BDW_00930, BDW_02395.

Pantothenate biosynthesis, valine/L-aspartate => pantothenate (module M00119, partly present):
1) L-Valine <=> 3-Methyl-2-oxobutanoic acid. L-Valine + 2-Oxoglutarate <=> 3-Methyl-2-oxobutanoic acid + L-Glutamate (R01214, EC 2.6.1.42). Catalysed by branched-chain amino acid aminotransferase: BDW_11905.
2) 3-Methyl-2-oxobutanoic acid <=> 2-Dehydropantoate. 5,10-Methylenetetrahydrofolate + 3-Methyl-2-oxobutanoic acid + H2O <=> Tetrahydrofolate + 2-Dehydropantoate (R01226, EC 2.1.2.11). Catalysed by 3-methyl-2-oxobutanoate hydroxymethyltransferase: panB (BDW_13115).
3) 2-Dehydropantoate <=> (R)-Pantoate. (R)-Pantoate + NADP+ <=> 2-Dehydropantoate + NADPH + H+ (R02472, EC 1.1.1.169). Catalysed by 2-dehydropantoate 2-reductase: BDW_13110.
4) New starting compound: L-Aspartate <=> beta-Alanine. L-Aspartate <=> beta-Alanine + CO2 (R00489, EC 4.1.1.11). Catalysed by aspartate 1-decarboxylase: BDW_13135.
5) (R)-Pantoate + beta-Alanine <=> Pantothenate. ATP + (R)-Pantoate + beta-Alanine <=> AMP + Diphosphate + Pantothenate (R02473, EC 6.3.2.1). Catalysed by pantoate--beta-alanine ligase: BDW_13120.

Shikimate pathway, phosphoenolpyruvate + erythrose-4P => chorismate (module M00022, partly present):
1) Phosphoenolpyruvate + D-Erythrose 4-phosphate <=> 2-Dehydro-3-deoxy-D-arabino-heptonate 7-phosphate. Phosphoenolpyruvate + D-Erythrose 4-phosphate + H2O <=> 2-Dehydro-3-deoxy-D-arabino-heptonate 7-phosphate + Orthophosphate (R01826, EC 2.5.1.54). Catalysed by 3-deoxy-7-phosphoheptulonate synthase: BDW_12910.
2) 2-Dehydro-3-deoxy-D-arabino-heptonate 7-phosphate <=> 3-Dehydroquinate. 2-Dehydro-3-deoxy-D-arabino-heptonate 7-phosphate <=> 3-Dehydroquinate + Orthophosphate (R03083, EC 4.2.3.4). Catalysed by 3-dehydroquinate synthase: BDW_12940.
3) 3-Dehydroquinate <=> 3-Dehydroshikimate. Reaction R03084. No gene is listed for this step.
4) 3-Dehydroshikimate <=> Shikimate. Reaction R02413. No gene is listed for this step.
5) Shikimate <=> Shikimate 3-phosphate. Reaction R02412. No gene is listed for this step.
6) Shikimate 3-phosphate <=> 5-O-(1-Carboxyvinyl)-3-phosphoshikimate. Phosphoenolpyruvate + Shikimate 3-phosphate <=> Orthophosphate + 5-O-(1-Carboxyvinyl)-3-phosphoshikimate (R03460, EC 2.5.1.19). Catalysed by 3-phosphoshikimate 1-carboxyvinyltransferase: BDW_12935.
7) 5-O-(1-Carboxyvinyl)-3-phosphoshikimate <=> Chorismate. 5-O-(1-Carboxyvinyl)-3-phosphoshikimate <=> Chorismate + Orthophosphate (R01714, EC 4.2.3.5). Catalysed by chorismate synthase: BDW_12925.

Glyoxylate cycle (module M00012, partly present):
1) Acetyl-CoA + Oxaloacetate <=> Citrate. Citrate + CoA <=> Acetyl-CoA + H2O + Oxaloacetate (R00351, EC 2.3.3.1, 2.3.3.5). Catalysed by citrate synthase: BDW_01960; 2-methylcitrate synthase: BDW_09260.
2) Citrate <=> cis-Aconitate. Citrate <=> cis-Aconitate + H2O (R01325, EC 4.2.1.3). Catalysed by aconitate hydratase A / 2-methylisocitrate dehydratase: BDW_10090, BDW_11675.
3) cis-Aconitate <=> Isocitrate. Isocitrate <=> cis-Aconitate + H2O (R01900, EC 4.2.1.3). Catalysed by aconitate hydratase A / 2-methylisocitrate dehydratase: BDW_10090, BDW_11675.
4) Isocitrate <=> Glyoxylate. Reaction R00479. No gene is listed for this step.
5) Acetyl-CoA + Glyoxylate => (S)-Malate. Reaction R00472 or R00473 then R10612. No gene is listed for this step.
6) (S)-Malate <=> Oxaloacetate. (S)-Malate + NAD+ <=> Oxaloacetate + NADH + H+ (R00342, EC 1.1.1.37). Catalysed by malate dehydrogenase: BDW_14015.

C5 isoprenoid biosynthesis, mevalonate pathway (module M00095, partly present):
1) Acetyl-CoA <=> Acetoacetyl-CoA. 2 Acetyl-CoA <=> CoA + Acetoacetyl-CoA (R00238, EC 2.3.1.16, 2.3.1.9). Catalysed by acetyl-CoA C-acetyltransferase: BDW_07130, BDW_07215; acetyl-CoA acyltransferase: BDW_06795.
2) Acetoacetyl-CoA + Acetyl-CoA <=> (S)-3-Hydroxy-3-methylglutaryl-CoA. Reaction R01978. No gene is listed for this step.
3) (S)-3-Hydroxy-3-methylglutaryl-CoA <=> (R)-Mevalonate. Reaction R02082. No gene is listed for this step.
4) (R)-Mevalonate <=> (R)-5-Phosphomevalonate. ATP + (R)-Mevalonate <=> ADP + (R)-5-Phosphomevalonate (R02245, EC 2.7.1.36). Catalysed by mevalonate kinase: BDW_05690.
5) (R)-5-Phosphomevalonate <=> (R)-5-Diphosphomevalonate. Reaction R03245. No gene is listed for this step.
6) (R)-5-Diphosphomevalonate <=> Isopentenyl diphosphate. ATP + (R)-5-Diphosphomevalonate <=> ADP + Orthophosphate + Isopentenyl diphosphate + CO2 (R01121, EC 4.1.1.33). Catalysed by diphosphomevalonate decarboxylase: BDW_05685.
7) Isopentenyl diphosphate <=> Dimethylallyl diphosphate (R01123, EC 5.3.3.2). Catalysed by isopentenyl-diphosphate Delta-isomerase: BDW_05670.

dTDP-L-Rha biosynthesis, Glc-1P => dTDP-L-Rha (module M00793, partly present):
1) D-Glucose 1-phosphate <=> dTDP-glucose. dTTP + D-Glucose 1-phosphate <=> Diphosphate + dTDP-glucose (R02328, EC 2.7.7.24). Catalysed by glucose-1-phosphate thymidylyltransferase: BDW_06065.
2) dTDP-glucose <=> dTDP-4-oxo-6-deoxy-D-glucose. dTDP-glucose <=> dTDP-4-oxo-6-deoxy-D-glucose + H2O (R06513, EC 4.2.1.46). Catalysed by dTDP-glucose 4,6-dehydratase: BDW_06070.
3) dTDP-4-oxo-6-deoxy-D-glucose <=> dTDP-4-dehydro-beta-L-rhamnose. Reaction R06514. No gene is listed for this step.
4) dTDP-4-dehydro-beta-L-rhamnose <=> dTDP-L-rhamnose. Reaction R02777. No gene is listed for this step.

Further reactions:
  3-Oxo-OPC8-CoA <=> OPC6-CoA. OPC6-CoA + Acetyl-CoA <=> CoA + 3-Oxo-OPC8-CoA (R07891, EC 2.3.1.16). Catalysed by acetyl-CoA acyltransferase: BDW_06795.
  3-Oxo-OPC6-CoA <=> OPC4-CoA. OPC4-CoA + Acetyl-CoA <=> CoA + 3-Oxo-OPC6-CoA (R07895, EC 2.3.1.16). Catalysed by acetyl-CoA acyltransferase: BDW_06795.
  3-Oxo-OPC4-CoA <=> (+)-7-Isojasmonic acid CoA. (+)-7-Isojasmonic acid CoA + Acetyl-CoA <=> CoA + 3-Oxo-OPC4-CoA (R07899, EC 2.3.1.16). Catalysed by acetyl-CoA acyltransferase: BDW_06795.
  (S)-3-Hydroxy-3-methylglutaryl-CoA <=> (R)-Mevalonate. (R)-Mevalonate + CoA + 2 NAD+ <=> (S)-3-Hydroxy-3-methylglutaryl-CoA + 2 NADH + 2 H+ (R02081, EC 1.1.1.88). Catalysed by hydroxymethylglutaryl-CoA reductase: BDW_05675.
  (S)-3-Methyl-2-oxopentanoic acid <=> L-Isoleucine. L-Isoleucine + 2-Oxoglutarate <=> (S)-3-Methyl-2-oxopentanoic acid + L-Glutamate (R02199, EC 2.6.1.42). Catalysed by branched-chain amino acid aminotransferase: BDW_11905.
  3-(Imidazol-4-yl)-2-oxopropyl phosphate <=> L-Histidinol phosphate. L-Histidinol phosphate + 2-Oxoglutarate <=> 3-(Imidazol-4-yl)-2-oxopropyl phosphate + L-Glutamate (R03243, EC 2.6.1.9). Catalysed by histidinol-phosphate aminotransferase: BDW_03720.
  2-Methoxy-6-all-trans-polyprenyl-1,4-benzoquinol <=> 5-Methoxy-2-methyl-3-(all-trans-polyprenyl)benzene-1,4-diol. S-Adenosyl-L-methionine + 2-Methoxy-6-all-trans-polyprenyl-1,4-benzoquinol <=> S-Adenosyl-L-homocysteine + 5-Methoxy-2-methyl-3-(all-trans-polyprenyl)benzene-1,4-diol (R09737, EC 2.1.1.201). Catalysed by demethylmenaquinone methyltransferase / 2-methoxy-6-polyprenyl-1,4-benzoquinol methylase: BDW_12915.
  3,4-Dihydroxy-L-phenylalanine <=> 4,5-seco-Dopa. 3,4-Dihydroxy-L-phenylalanine + Oxygen <=> 4,5-seco-Dopa (R08836, EC 1.13.11.-). Catalysed by 4,5-DOPA dioxygenase extradiol: BDW_03455.
  D-Fructose 6-phosphate <=> D-Mannose 6-phosphate. D-Mannose 6-phosphate <=> D-Fructose 6-phosphate (R00772, EC 5.3.1.8). Catalysed by mannose-1-phosphate guanylyltransferase / mannose-6-phosphate isomerase: BDW_10800.
  D-Mannose 6-phosphate <=> D-Mannose 1-phosphate (R01818, EC 5.4.2.8). Catalysed by phosphomannomutase / phosphoglucomutase: BDW_00055.
  D-Mannose 1-phosphate <=> GDP-mannose. GTP + D-Mannose 1-phosphate <=> Diphosphate + GDP-mannose (R00885, EC 2.7.7.13). Catalysed by mannose-1-phosphate guanylyltransferase: BDW_13735; mannose-1-phosphate guanylyltransferase / mannose-6-phosphate isomerase: BDW_10800.
  Anthraniloyl-CoA <=> 2-Methylquinolin-4-ol. Anthraniloyl-CoA + 2 Malonyl-CoA <=> 2-Methylquinolin-4-ol + 3 CO2 + 3 CoA (R12049, EC 2.3.1.-). Catalysed by acyl carrier protein: BDW_07430.
  L-Methionine <=> S-Adenosyl-L-methionine. Orthophosphate + Diphosphate + S-Adenosyl-L-methionine <=> ATP + L-Methionine + H2O (R00177, EC 2.5.1.6). Catalysed by S-adenosylmethionine synthetase: BDW_02875.
  Ammonia <=> L-Glutamine. ATP + L-Glutamate + Ammonia <=> ADP + Orthophosphate + L-Glutamine (R00253, EC 6.3.1.2). Catalysed by glutamine synthetase: BDW_00935.
  L-Glutamine <=> Carbamoyl phosphate. 2 ATP + L-Glutamine + HCO3- + H2O <=> 2 ADP + Orthophosphate + L-Glutamate + Carbamoyl phosphate (R00575, EC 6.3.5.5). Catalysed by carbamoyl-phosphate synthase large subunit: BDW_02910.
  Phenylpyruvate <=> L-Phenylalanine. L-Phenylalanine + 2-Oxoglutarate <=> Phenylpyruvate + L-Glutamate (R00694, EC 2.6.1.1, 2.6.1.9). Catalysed by aspartate aminotransferase: BDW_02150; histidinol-phosphate aminotransferase: BDW_03720.
  L-Glutamate + L-Cysteine => gamma-L-Glutamyl-L-cysteine. ATP + L-Glutamate + L-Cysteine <=> ADP + Orthophosphate + gamma-L-Glutamyl-L-cysteine (R00894, EC 6.3.2.2). Catalysed by glutamate---cysteine ligase: BDW_13625.
  trans,trans-Farnesyl diphosphate <=> di-trans,poly-cis-Undecaprenyl diphosphate. trans,trans-Farnesyl diphosphate + 8 Isopentenyl diphosphate <=> di-trans,poly-cis-Undecaprenyl diphosphate + 8 Diphosphate (R06447, EC 2.5.1.31). Catalysed by undecaprenyl diphosphate synthase: BDW_13845.
  trans,trans-Farnesyl diphosphate <=> all-trans-Octaprenyl diphosphate. trans,trans-Farnesyl diphosphate + 5 Isopentenyl diphosphate <=> all-trans-Octaprenyl diphosphate + 5 Diphosphate (R09248, EC 2.5.1.90). Catalysed by octaprenyl-diphosphate synthase: BDW_01935.
  Acyl-carrier protein + Malonyl-CoA <=> Malonyl-[acyl-carrier protein]. Malonyl-CoA + Acyl-carrier protein <=> CoA + Malonyl-[acyl-carrier protein] (R01626, EC 2.3.1.39). Catalysed by [acyl-carrier-protein] S-malonyltransferase: BDW_07415.
  Acetyl-CoA <=> Malonyl-CoA. ATP + Acetyl-CoA + HCO3- <=> ADP + Orthophosphate + Malonyl-CoA (R00742, EC 6.4.1.2). Catalysed by acetyl-CoA carboxylase, biotin carboxylase subunit: BDW_14185.
